A KEGG organism pathway
Organism: Clostridium botulinum B Eklund 17B (NRP) (Prokaryotes > Bacteria > Clostridia > Clostridium)
Genes are placed on KEGG's reference pathway by orthology. The organism may not use every step.

[Reactions]
Ubiquinone + NADH + H+ => Ubiquinol + NAD+. Ubiquinone + NADH + H+ + 4 H+ <=> Ubiquinol + NAD+ + 4 H+ (R11945, EC 7.1.1.2). Catalysed by NADH-quinone oxidoreductase subunit E: CLL_A2309; NADH-quinone oxidoreductase subunit F: CLL_A2308; NADH-quinone oxidoreductase subunit G: CLL_A2307.

[Other genes on the map]
atpA (CLL_A0496): ATP synthase F1, alpha subunit [K02111; EC 7.1.2.2, 7.2.2.1]
atpD (CLL_A0498): ATP synthase F1, beta subunit [K02112; EC 7.1.2.2, 7.2.2.1]
atpG (CLL_A0497): ATP synthase F1, gamma subunit [K02115]
atpH (CLL_A0495): ATP synthase F1, delta subunit [K02113]
atpC (CLL_A0499): ATP synthase F1, epsilon subunit [K02114]
atpB (CLL_A0492): ATP synthase F0, A subunit [K02108]
atpF (CLL_A0494): ATP synthase F0, B subunit [K02109]
atpE (CLL_A0493): ATP synthase F0, C subunit [K02110]
ntpA (CLL_A2861): V-type sodium ATPase, catalytic A subunit [K02117; EC 7.1.2.2, 7.2.2.1]
ntpB (CLL_A2860): V-type sodium ATPase, B subunit [K02118]
ntpC (CLL_A2863): V-type sodium ATPase, C subunit [K02119]
ntpD (CLL_A2859): V-type sodium ATPase, D subunit [K02120]
ntpE (CLL_A2864): V-type sodium ATPase, E subunit [K02121]
ntpG (CLL_A2862): V-type sodium ATPase, G subunit [K02122]
CLL_A2867: putative V-type ATPase subunit [K02107]
ntpI (CLL_A2866): V-type sodium ATPase, I subunit [K02123]
ntpK (CLL_A2865): V-type sodium ATPase, K subunit [K02124]
CLL_A0867: putative manganese-dependent inorganic pyrophosphatase [K15986; EC 3.6.1.1]

The pathway described above: Oxidative phosphorylation - Clostridium botulinum B Eklund 17B (NRP)
KEGG pathway cbk00190
Class: Metabolism > Energy metabolism

[Modules complete in this genome]
F-type ATPase, prokaryotes and chloroplasts (M00157)
V/A-type ATPase, prokaryotes (M00159)
